A KEGG organism pathway
Organism: Stenotrophomonas sp. ASS1 (Prokaryotes > Bacteria > other Gammaproteobacteria > Stenotrophomonas)
The steps and any description are KEGG's general ones. This genome's genes are matched to them by orthology.

## Reaction sequence 1 (genes listed for only part of it)
Step 1: Sulfur-carrier protein => Adenylyl-[sulfur-carrier protein]. Reaction R07459. No gene is listed for this step.
Step 2: Adenylyl-[sulfur-carrier protein] => Thiocarboxy-[sulfur-carrier protein]. Reaction R07461. No gene is listed for this step.
Step 3: New starting compound: L-Tyrosine => Iminoglycine. Reaction R10246. No gene is listed for this step.
Step 4: 1-Deoxy-D-xylulose 5-phosphate + Iminoglycine + Thiocarboxy-[sulfur-carrier protein] => 2-[(2R,5Z)-2-Carboxy-4-methylthiazol-5(2H)-ylidene]ethyl phosphate. 1-Deoxy-D-xylulose 5-phosphate + Iminoglycine + Thiocarboxy-[sulfur-carrier protein] <=> 2-[(2R,5Z)-2-Carboxy-4-methylthiazol-5(2H)-ylidene]ethyl phosphate + Sulfur-carrier protein + 2 H2O (R10247, EC 2.8.1.10). Catalysed by thiazole synthase: MG068_16470.
Step 5: 2-[(2R,5Z)-2-Carboxy-4-methylthiazol-5(2H)-ylidene]ethyl phosphate => 2-(2-Carboxy-4-methylthiazol-5-yl)ethyl phosphate. Reaction R09977. No gene is listed for this step.
Step 6: New starting compound: Aminoimidazole ribotide => 4-Amino-2-methyl-5-(phosphooxymethyl)pyrimidine. Aminoimidazole ribotide + S-Adenosyl-L-methionine <=> 4-Amino-2-methyl-5-(phosphooxymethyl)pyrimidine + 5'-Deoxyadenosine + L-Methionine + Formate + CO (R03472, EC 4.1.99.17). Catalysed by phosphomethylpyrimidine synthase: MG068_17160.
Step 7: 4-Amino-2-methyl-5-(phosphooxymethyl)pyrimidine => 4-Amino-5-hydroxymethyl-2-methylpyrimidine diphosphate. ATP + 4-Amino-2-methyl-5-(phosphooxymethyl)pyrimidine <=> ADP + 4-Amino-5-hydroxymethyl-2-methylpyrimidine diphosphate (R04509, EC 2.7.4.7). Catalysed by hydroxymethylpyrimidine/phosphomethylpyrimidine kinase: thiD (MG068_07685).
Step 8: 4-Amino-5-hydroxymethyl-2-methylpyrimidine diphosphate + 2-(2-Carboxy-4-methylthiazol-5-yl)ethyl phosphate => Thiamin monophosphate. 4-Amino-5-hydroxymethyl-2-methylpyrimidine diphosphate + 2-(2-Carboxy-4-methylthiazol-5-yl)ethyl phosphate <=> Thiamin monophosphate + Diphosphate + CO2 (R10712, EC 2.5.1.3). Catalysed by thiamine-phosphate pyrophosphorylase: MG068_16965.
Step 9: Thiamin monophosphate => Thiamin diphosphate. ATP + Thiamin monophosphate <=> ADP + Thiamin diphosphate (R00617, EC 2.7.4.16). Catalysed by thiamine-monophosphate kinase: thiL (MG068_02950).

## Reaction sequence 2 (genes listed for only part of it)
Step 1: 5-(2-Hydroxyethyl)-4-methylthiazole => 4-Methyl-5-(2-phosphooxyethyl)thiazole. Reaction R04448. No gene is listed for this step.
Step 2: New starting compound: 4-Amino-5-hydroxymethyl-2-methylpyrimidine => 4-Amino-2-methyl-5-(phosphooxymethyl)pyrimidine. ATP + 4-Amino-5-hydroxymethyl-2-methylpyrimidine <=> ADP + 4-Amino-2-methyl-5-(phosphooxymethyl)pyrimidine (R03471, EC 2.7.1.49). Catalysed by hydroxymethylpyrimidine/phosphomethylpyrimidine kinase: thiD.
Step 3: 4-Amino-2-methyl-5-(phosphooxymethyl)pyrimidine => 4-Amino-5-hydroxymethyl-2-methylpyrimidine diphosphate. Reaction R04509 (thiD), as in step 7 of reaction sequence 1.
Step 4: 4-Amino-5-hydroxymethyl-2-methylpyrimidine diphosphate + 4-Methyl-5-(2-phosphooxyethyl)thiazole => Thiamin monophosphate. 4-Amino-5-hydroxymethyl-2-methylpyrimidine diphosphate + 4-Methyl-5-(2-phosphooxyethyl)thiazole <=> Diphosphate + Thiamin monophosphate (R03223, EC 2.5.1.3). Catalysed by thiamine-phosphate pyrophosphorylase: MG068_16965.

## Further reactions
Thiamin monophosphate => Thiamine. Thiamin monophosphate + H2O <=> Thiamine + Orthophosphate (R02135, EC 3.1.3.1, 3.1.3.100). Catalysed by alkaline phosphatase: MG068_14935, MG068_18820; ribosome biogenesis GTPase / thiamine phosphate phosphatase: rsgA (MG068_17375).
Thiamin diphosphate => Thiamin monophosphate. Thiamin diphosphate + H2O <=> Thiamin monophosphate + Orthophosphate (R00615, EC 3.6.1.-). Catalysed by ribosome biogenesis GTPase / thiamine phosphate phosphatase: rsgA.
Thiamin diphosphate => Thiamin triphosphate. Thiamin diphosphate + ADP <=> Thiamin triphosphate + AMP (R11319, EC 2.7.4.3). Catalysed by adenylate kinase: MG068_17045.
D-Glyceraldehyde 3-phosphate + Pyruvate => 1-Deoxy-D-xylulose 5-phosphate. Pyruvate + D-Glyceraldehyde 3-phosphate <=> 1-Deoxy-D-xylulose 5-phosphate + CO2 (R05636, EC 2.2.1.7). Catalysed by 1-deoxy-D-xylulose-5-phosphate synthase: MG068_14370.

Name of this pathway: Thiamine metabolism - Stenotrophomonas sp. ASS1
KEGG pathway stes00730
Class: Metabolism > Metabolism of cofactors and vitamins
